A KEGG organism pathway
Organism: Enterobacter sp. Crenshaw (Prokaryotes > Bacteria > Enterobacteria > Enterobacter)
Derived from the reference map by orthology, which does not show that the pathway is active here.
Only part of this genome's gene assignments is listed here.

Reactions
- L-Leucine <=> 4-Methyl-2-oxopentanoate. L-Leucine + 2-Oxoglutarate <=> 4-Methyl-2-oxopentanoate + L-Glutamate (R01090, EC 2.6.1.42). Catalysed by branched-chain amino acid aminotransferase: ilvE (NWV12_21305).
- Enzyme N6-(dihydrolipoyl)lysine => Enzyme N6-(lipoyl)lysine. Enzyme N6-(dihydrolipoyl)lysine + NAD+ <=> Enzyme N6-(lipoyl)lysine + NADH + H+ (R07618, EC 1.8.1.4). Catalysed by dihydrolipoyl dehydrogenase: lpdA (NWV12_03550).
- 2-Methylbut-2-enoyl-CoA => (2S,3S)-3-Hydroxy-2-methylbutanoyl-CoA. (2S,3S)-3-Hydroxy-2-methylbutanoyl-CoA <=> 2-Methylbut-2-enoyl-CoA + H2O (R04204, EC 4.2.1.17). Catalysed by 3-hydroxyacyl-CoA dehydrogenase / enoyl-CoA hydratase / 3-hydroxybutyryl-CoA epimerase: fadJ (NWV12_15595); 3-hydroxyacyl-CoA dehydrogenase / enoyl-CoA hydratase / 3-hydroxybutyryl-CoA epimerase / enoyl-CoA isomerase: fadB (NWV12_20970).
- (2S,3S)-3-Hydroxy-2-methylbutanoyl-CoA <=> 2-Methylacetoacetyl-CoA. (2S,3S)-3-Hydroxy-2-methylbutanoyl-CoA + NAD+ <=> 2-Methylacetoacetyl-CoA + NADH + H+ (R04203, EC 1.1.1.35). Catalysed by 3-hydroxyacyl-CoA dehydrogenase / enoyl-CoA hydratase / 3-hydroxybutyryl-CoA epimerase: fadJ; 3-hydroxyacyl-CoA dehydrogenase / enoyl-CoA hydratase / 3-hydroxybutyryl-CoA epimerase / enoyl-CoA isomerase: fadB.
- 2-Methylacetoacetyl-CoA => Propanoyl-CoA + Acetyl-CoA. Propanoyl-CoA + Acetyl-CoA <=> CoA + 2-Methylacetoacetyl-CoA (R00927, EC 2.3.1.16). Catalysed by acetyl-CoA acyltransferase: fadI (NWV12_15600), fadA (NWV12_20975).
- Acetyl-CoA <=> Acetoacetyl-CoA. 2 Acetyl-CoA <=> CoA + Acetoacetyl-CoA (R00238, EC 2.3.1.16). Catalysed by acetyl-CoA acyltransferase: fadI, fadA.
- 2-Methylprop-2-enoyl-CoA => (S)-3-Hydroxyisobutyryl-CoA. 2-Methylprop-2-enoyl-CoA + H2O <=> (S)-3-Hydroxyisobutyryl-CoA (R04224, EC 4.2.1.17). Catalysed by 3-hydroxyacyl-CoA dehydrogenase / enoyl-CoA hydratase / 3-hydroxybutyryl-CoA epimerase: fadJ; 3-hydroxyacyl-CoA dehydrogenase / enoyl-CoA hydratase / 3-hydroxybutyryl-CoA epimerase / enoyl-CoA isomerase: fadB.
- 3-Methylcrotonyl-CoA <=> 3-Hydroxyisovaleryl-CoA. 3-Hydroxyisovaleryl-CoA <=> 3-Methylcrotonyl-CoA + H2O (R04137, EC 4.2.1.17). Catalysed by 3-hydroxyacyl-CoA dehydrogenase / enoyl-CoA hydratase / 3-hydroxybutyryl-CoA epimerase: fadJ; 3-hydroxyacyl-CoA dehydrogenase / enoyl-CoA hydratase / 3-hydroxybutyryl-CoA epimerase / enoyl-CoA isomerase: fadB.
- Acetoacetate <=> Acetoacetyl-CoA. Succinyl-CoA + Acetoacetate <=> Succinate + Acetoacetyl-CoA (R00410, EC 2.8.3.5). Catalysed by 3-oxoacid CoA-transferase subunit A: NWV12_09020.
- L-Valine <=> 3-Methyl-2-oxobutanoic acid. L-Valine + 2-Oxoglutarate <=> 3-Methyl-2-oxobutanoic acid + L-Glutamate (R01214, EC 2.6.1.42). Catalysed by branched-chain amino acid aminotransferase: ilvE.
- L-Isoleucine <=> (S)-3-Methyl-2-oxopentanoic acid. L-Isoleucine + 2-Oxoglutarate <=> (S)-3-Methyl-2-oxopentanoic acid + L-Glutamate (R02199, EC 2.6.1.42). Catalysed by branched-chain amino acid aminotransferase: ilvE.

Name of this pathway: Valine, leucine and isoleucine degradation - Enterobacter sp. Crenshaw
KEGG pathway entc00280
Class: Metabolism > Amino acid metabolism
